One subsystem of SRR22360833_bin.19 (ParkinsonLab/Chicken_microbiome), a genome-scale metabolic model of an organism or community that the file does not name: 3 reactions and 1 gene.

- 2-Oxoglutarate + L-Leucine <=> L-Glutamate + 4MOP in the cytosol. L-Leucine:2-oxoglutarate aminotransferase (EC 2.6.1.42), encoded by k141_95553_2887_1844.
- 2-Oxoglutarate + L-Valine <=> L-Glutamate + 3-Methyl-2-oxobutanoate in the cytosol. L-Valine:2-oxoglutarate aminotransferase (EC 2.6.1.42), encoded by k141_95553_2887_1844.
- 2-Oxoglutarate + L-Isoleucine <=> L-Glutamate + 3MOP in the cytosol. L-Isoleucine:2-oxoglutarate aminotransferase (EC 2.6.1.42), encoded by k141_95553_2887_1844.

Subsystem: L-leucine biosynthesis